Glutathione metabolism in Lactobacillus crispatus
Subsystem of Lactobacillus crispatus MV-1A-US (Tjmoutinho/Lactobacillus), a genome-scale metabolic model of Lactobacillus crispatus. It holds 3 reactions and 3 genes.
The model file names no subsystems; reactions are grouped by the subsystem or pathway that their identifiers have in BiGG, VMH, KEGG or MetaCyc, so a group may be only a fragment of its pathway.

reaction | equation | compartment | EC | gene rule | PMID
L-cysteinylglycine dipeptidase | H2O + Cys-Gly <=> Glycine + L-Cysteine | cytosol | 3.4.11.1, 3.4.11.2, 3.4.11.23 | 575596_._3_._peg_._222 or 575596_._3_._peg_._1251 | -
glutathione gamma-glutamylaminopeptidase | L-Glutamate + Cys-Gly => H2O + GSH | cytosol | 2.3.2.2, 3.4.19.13 | - | -
Thiosulfate:thiol sulfurtransferase | 2 GSH + H2S2O3 <=> H+ + Sulfite + Oxidized glutathione + H2S | cytosol | 2.8.1.3 | 575596_._3_._peg_._366 | -